Sphingolipid metabolism in Gardnerella vaginalis
Subsystem of 2702.168 (emmamglass/Gardnerella_Pangenome), a genome-scale metabolic model of Gardnerella vaginalis. It holds 3 reactions and 6 genes.
The model file names no subsystems; reactions are grouped by the subsystem or pathway that their identifiers have in BiGG, VMH, KEGG or MetaCyc, so a group may be only a fragment of its pathway.
Gene identifiers with a prefix, such as vir:X953_15095, appear to be sequence matches in KEGG and can belong to other species.

1. Sulfatide sulfohydrolase (rxn06798_c), EC 3.1.6.1, 3.1.6.8
   Sulfatide + H2O <-> Sulfate + Cerebroside + H+  (cytosol)
   Genes: vir:X953_15095

2. Acylneuraminyl hydrolase (rxn15443_c), EC 3.2.1.18
   5-acetamido-3,5-dideoxy-D-glycero-beta-D-galacto-non-2-ulopyranosonate + Cerebroside <-> GM4 + H2O  (cytosol)
   Genes: gvh:HMPREF9231_0063 or csep:CP523_01750 or bbi:BBIF_1734 or bbp:BBPR_1794

3. R06099 (rxn15402_c), EC 3.2.1.23
   LacCer + H2O <-> alpha-D-Galactose + Glucocerebroside  (cytosol)
   Genes: lrs:PX52LOC_03356